# Microbial metabolism in diverse environments - Nocardia vulneris
KEGG pathway nvu01120
Organism: Nocardia vulneris (Prokaryotes > Bacteria > Actinomycetota > Nocardia)
Projected from a reference pathway through KEGG orthologs, so not all of it need apply to this organism.
Only part of this genome's gene assignments is listed here.
Class: Pathway map

## Pentose phosphate pathway (Pentose phosphate cycle) (module M00004, complete in this genome)
Step 1: beta-D-Glucose 6-phosphate <=> D-Glucono-1,5-lactone 6-phosphate. beta-D-Glucose 6-phosphate + NADP+ <=> D-Glucono-1,5-lactone 6-phosphate + NADPH + H+ (R02736, EC 1.1.1.363, 1.1.1.49). Catalysed by glucose-6-phosphate 1-dehydrogenase: zwf (V7968_35710). Alternatively: beta-D-Glucose 6-phosphate + NAD+ <=> D-Glucono-1,5-lactone 6-phosphate + NADH + H+ (R10907, EC 1.1.1.363). Catalysed by glucose-6-phosphate 1-dehydrogenase: zwf.
Step 2: D-Glucono-1,5-lactone 6-phosphate <=> 6-Phospho-D-gluconate. D-Glucono-1,5-lactone 6-phosphate + H2O <=> 6-Phospho-D-gluconate (R02035, EC 3.1.1.31). Catalysed by 6-phosphogluconolactonase: pgl (V7968_35720).
Step 3: 6-Phospho-D-gluconate <=> D-Ribulose 5-phosphate. 6-Phospho-D-gluconate + NADP+ <=> D-Ribulose 5-phosphate + CO2 + NADPH + H+ (R01528, EC 1.1.1.44). Catalysed by 6-phosphogluconate dehydrogenase: gnd (V7968_05875), gndA (V7968_40880). Alternatively: 6-Phospho-D-gluconate + NAD+ <=> D-Ribulose 5-phosphate + CO2 + NADH + H+ (R10221, EC 1.1.1.343). Catalysed by 6-phosphogluconate dehydrogenase: gnd, gndA.
Step 4: D-Ribulose 5-phosphate <=> D-Xylulose 5-phosphate (R01529, EC 5.1.3.1). Catalysed by ribulose-phosphate 3-epimerase: rpe (V7968_35940).
Step 5: From the product of step 3: D-Ribulose 5-phosphate <=> D-Ribose 5-phosphate. D-Ribose 5-phosphate <=> D-Ribulose 5-phosphate (R01056, EC 5.3.1.6). Catalysed by ribose 5-phosphate isomerase B: V7968_05270.
Step 6: D-Ribose 5-phosphate + D-Xylulose 5-phosphate <=> Sedoheptulose 7-phosphate + D-Glyceraldehyde 3-phosphate. Sedoheptulose 7-phosphate + D-Glyceraldehyde 3-phosphate <=> D-Ribose 5-phosphate + D-Xylulose 5-phosphate (R01641, EC 2.2.1.1). Catalysed by transketolase: tkt (V7968_35700).
Step 7: Sedoheptulose 7-phosphate + D-Glyceraldehyde 3-phosphate <=> D-Erythrose 4-phosphate + D-Fructose 6-phosphate (R08575, EC 2.2.1.2). Catalysed by transaldolase: tal (V7968_35705).
Step 8: D-Erythrose 4-phosphate + D-Xylulose 5-phosphate <=> D-Fructose 6-phosphate + D-Glyceraldehyde 3-phosphate. D-Fructose 6-phosphate + D-Glyceraldehyde 3-phosphate <=> D-Erythrose 4-phosphate + D-Xylulose 5-phosphate (R01067, EC 2.2.1.1). Catalysed by transketolase: tkt.
Step 9: D-Fructose 6-phosphate <=> alpha-D-Glucose 6-phosphate. alpha-D-Glucose 6-phosphate <=> D-Fructose 6-phosphate (R13199, EC 5.3.1.9). Catalysed by glucose-6-phosphate isomerase: pgi (V7968_02870).
Step 10: alpha-D-Glucose 6-phosphate <=> beta-D-Glucose 6-phosphate (R02739, EC 5.3.1.9). Catalysed by glucose-6-phosphate isomerase: pgi.

## Ectoine biosynthesis, aspartate => ectoine (module M00033, complete in this genome)
Step 1: L-Aspartate <=> 4-Phospho-L-aspartate. Reaction R00480.
Step 2: 4-Phospho-L-aspartate <=> L-Aspartate 4-semialdehyde. Reaction R02291.
Step 3: L-Aspartate 4-semialdehyde <=> L-2,4-Diaminobutanoate. L-Glutamate + L-Aspartate 4-semialdehyde <=> 2-Oxoglutarate + L-2,4-Diaminobutanoate (R06977, EC 2.6.1.76). Catalysed by diaminobutyrate-2-oxoglutarate transaminase: ectB (V7968_33380).
Step 4: L-2,4-Diaminobutanoate <=> N(gamma)-Acetyldiaminobutyrate. L-2,4-Diaminobutanoate + Acetyl-CoA <=> N(gamma)-Acetyldiaminobutyrate + CoA (R06978, EC 2.3.1.178). Catalysed by L-2,4-diaminobutyric acid acetyltransferase: ectA (V7968_33385).
Step 5: N(gamma)-Acetyldiaminobutyrate <=> Ectoine. N(gamma)-Acetyldiaminobutyrate <=> H2O + Ectoine (R06979, EC 4.2.1.108). Catalysed by L-ectoine synthase: V7968_33375.

## Dissimilatory nitrate reduction, nitrate => ammonia (module M00530, complete in this genome)
Step 1: Nitrate <=> Nitrite. Nitrite + Acceptor + H2O <=> Nitrate + Reduced acceptor (R00798, EC 1.7.99.-). Catalysed by nitrate reductase / nitrite oxidoreductase, beta subunit: narH (V7968_29895), narH (V7968_42480). Alternatively: Nitrate + Hydroquinone <=> Nitrite + Quinone + H2O (R09497, EC 1.7.5.1). Catalysed by nitrate reductase / nitrite oxidoreductase, beta subunit: narH.
Step 2: Nitrite <=> Ammonia. Ammonia + 3 NAD+ + 2 H2O <=> Nitrite + 3 NADH + 3 H+ (R00787, EC 1.7.1.15). Catalysed by nitrite reductase (NADH) large subunit: nirB (V7968_42555); nitrite reductase (NADH) small subunit: nirD (V7968_42550).

## Assimilatory sulfate reduction, sulfate => H2S (module M00176, complete in this genome)
Step 1: Sulfate <=> Adenylyl sulfate. ATP + Sulfate <=> Diphosphate + Adenylyl sulfate (R00529, EC 2.7.7.4). Catalysed by bifunctional enzyme CysN/CysC: cysC (V7968_25025); sulfate adenylyltransferase subunit 1: V7968_17260; sulfate adenylyltransferase subunit 2: cysD (V7968_17265), cysD (V7968_25030).
Step 2: Adenylyl sulfate <=> 3'-Phosphoadenylyl sulfate. ATP + Adenylyl sulfate <=> ADP + 3'-Phosphoadenylyl sulfate (R00509, EC 2.7.1.25). Catalysed by bifunctional enzyme CysN/CysC: cysC.
Step 3: 3'-Phosphoadenylyl sulfate <=> Sulfite. Reaction R02021.
Step 4: Sulfite <=> Hydrogen sulfide. Reaction R00858 or R00859.

## CAM (Crassulacean acid metabolism), dark (module M00168, complete in this genome)
Step 1: Phosphoenolpyruvate + CO2 <=> Oxaloacetate. Orthophosphate + Oxaloacetate <=> H2O + Phosphoenolpyruvate + CO2 (R00345, EC 4.1.1.31). Catalysed by phosphoenolpyruvate carboxylase: ppc (V7968_21030).
Step 2: Oxaloacetate <=> (S)-Malate. (S)-Malate + NAD+ <=> Oxaloacetate + NADH + H+ (R00342, EC 1.1.1.37). Catalysed by malate dehydrogenase: V7968_36355.

## Reductive pentose phosphate cycle (Calvin cycle) (module M00165, partly present)
Step 1: CO2 + D-Ribulose 1,5-bisphosphate <=> 3-Phospho-D-glycerate. Reaction R00024.
Step 2: 3-Phospho-D-glycerate <=> 3-Phospho-D-glyceroyl phosphate. Reaction R01512.
Step 3: 3-Phospho-D-glyceroyl phosphate <=> D-Glyceraldehyde 3-phosphate. D-Glyceraldehyde 3-phosphate + Orthophosphate + NAD+ <=> 3-Phospho-D-glyceroyl phosphate + NADH + H+ (R01061, EC 1.2.1.12). Catalysed by glyceraldehyde 3-phosphate dehydrogenase (phosphorylating): gap (V7968_35840).
Step 4: D-Glyceraldehyde 3-phosphate <=> Glycerone phosphate (R01015, EC 5.3.1.1). Catalysed by triosephosphate isomerase (TIM): tpiA (V7968_35830).
Step 5: D-Glyceraldehyde 3-phosphate + Glycerone phosphate <=> D-Fructose 1,6-bisphosphate. Reaction R01068.
Step 6: D-Fructose 1,6-bisphosphate <=> D-Fructose 6-phosphate. D-Fructose 1,6-bisphosphate + H2O <=> D-Fructose 6-phosphate + Orthophosphate (R00762, EC 3.1.3.11). Catalysed by fructose-1,6-bisphosphatase II: glpX (V7968_01060).
Step 7: D-Fructose 6-phosphate + D-Glyceraldehyde 3-phosphate <=> D-Erythrose 4-phosphate + D-Xylulose 5-phosphate. Reaction R01067 (tkt), as in step 8 of module M00004.
Step 8: D-Erythrose 4-phosphate + Glycerone phosphate <=> Sedoheptulose 1,7-bisphosphate. Reaction R01829.
Step 9: From the product of step 7: D-Erythrose 4-phosphate + D-Fructose 6-phosphate <=> Sedoheptulose 7-phosphate + D-Glyceraldehyde 3-phosphate. Reaction R08575 (tal), as in step 7 of module M00004.
Step 10: From the product of step 8: Sedoheptulose 1,7-bisphosphate <=> Sedoheptulose 7-phosphate. Reaction R01845.
Step 11: Sedoheptulose 7-phosphate + D-Glyceraldehyde 3-phosphate <=> D-Ribose 5-phosphate + D-Xylulose 5-phosphate. Reaction R01641 (tkt), as in step 6 of module M00004.
Step 12: D-Ribose 5-phosphate <=> D-Ribulose 5-phosphate. Reaction R01056 (V7968_05270), as in step 5 of module M00004.
Step 13: From the product of step 11: D-Xylulose 5-phosphate <=> D-Ribulose 5-phosphate. Reaction R01529 (rpe), as in step 4 of module M00004.
Step 14: D-Ribulose 5-phosphate <=> D-Ribulose 1,5-bisphosphate. Reaction R01523.

## Formaldehyde assimilation, serine pathway (module M00346, partly present)
Step 1: Glycine <=> L-Serine. 5,10-Methylenetetrahydrofolate + Glycine + H2O <=> Tetrahydrofolate + L-Serine (R00945, EC 2.1.2.1). Catalysed by glycine hydroxymethyltransferase: glyA (V7968_01150), glyA (V7968_26140).
Step 2: L-Serine <=> Hydroxypyruvate. L-Serine + Glyoxylate <=> Hydroxypyruvate + Glycine (R00588, EC 2.6.1.45). Catalysed by alanine-glyoxylate transaminase / serine-glyoxylate transaminase / serine-pyruvate transaminase: V7968_18275.
Step 3: Hydroxypyruvate <=> D-Glycerate. Reaction R01388.
Step 4: D-Glycerate <=> 2-Phospho-D-glycerate. D-Glycerate + ATP <=> 2-Phospho-D-glycerate + ADP (R08572, EC 2.7.1.165). Catalysed by glycerate 2-kinase: V7968_06140, V7968_24090.
Step 5: 2-Phospho-D-glycerate <=> Phosphoenolpyruvate. 2-Phospho-D-glycerate <=> Phosphoenolpyruvate + H2O (R00658, EC 4.2.1.11). Catalysed by enolase 1/2/3: eno (V7968_01750).
Step 6: Phosphoenolpyruvate <=> Oxaloacetate. Reaction R00345 (ppc), as in step 1 of module M00168.
Step 7: Oxaloacetate <=> (S)-Malate. Reaction R00342 (V7968_36355), as in step 2 of module M00168.
Step 8: (S)-Malate <=> L-Malyl-CoA. Reaction R01256.
Step 9: L-Malyl-CoA <=> Glyoxylate. Reaction R00473.
Step 10: Glyoxylate <=> Glycine. Reaction R00588 (V7968_18275), as in step 2 of module M00346.

## Further reactions
3-Hydroxypropionyl-CoA <=> Propenoyl-CoA. 3-Hydroxypropionyl-CoA <=> Propenoyl-CoA + H2O (R03045, EC 4.2.1.17). Catalysed by enoyl-CoA hydratase: V7968_37235; 3-hydroxyacyl-CoA dehydrogenase / enoyl-CoA hydratase / 3-hydroxybutyryl-CoA epimerase: V7968_08830, V7968_11395.
(S)-Methylmalonyl-CoA <=> (R)-Methylmalonyl-CoA. (R)-Methylmalonyl-CoA <=> (S)-Methylmalonyl-CoA (R02765, EC 5.1.99.1). Catalysed by methylmalonyl-CoA/ethylmalonyl-CoA epimerase: mce (V7968_13730).
Succinate <=> Fumarate. Quinone + Succinate <=> Hydroquinone + Fumarate (R02164, EC 1.3.5.1). Catalysed by succinate dehydrogenase iron-sulfur subunit: V7968_06965, V7968_12770; succinate dehydrogenase cytochrome b subunit: sdhC (V7968_12785); succinate dehydrogenase membrane anchor subunit: V7968_12780.
Crotonoyl-CoA <=> (S)-3-Hydroxybutanoyl-CoA. (S)-3-Hydroxybutanoyl-CoA <=> Crotonoyl-CoA + H2O (R03026, EC 4.2.1.17). Catalysed by enoyl-CoA hydratase: V7968_37235; 3-hydroxyacyl-CoA dehydrogenase / enoyl-CoA hydratase / 3-hydroxybutyryl-CoA epimerase: V7968_08830, V7968_11395.
(S)-3-Hydroxybutanoyl-CoA <=> Acetoacetyl-CoA. (S)-3-Hydroxybutanoyl-CoA + NAD+ <=> Acetoacetyl-CoA + NADH + H+ (R01975, EC 1.1.1.35). Catalysed by 3-hydroxyacyl-CoA dehydrogenase / enoyl-CoA hydratase / 3-hydroxybutyryl-CoA epimerase: V7968_08830, V7968_11395.
Acetoacetyl-CoA <=> Acetyl-CoA. 2 Acetyl-CoA <=> CoA + Acetoacetyl-CoA (R00238, EC 2.3.1.9). Catalysed by acetyl-CoA C-acetyltransferase: V7968_01360, V7968_08825, V7968_21760.
4-Hydroxy-2-oxopentanoate <=> Pyruvate + Acetaldehyde. Acetaldehyde + Pyruvate <=> 4-Hydroxy-2-oxopentanoate (R00750, EC 4.1.3.39). Catalysed by 4-hydroxy 2-oxovalerate aldolase: dmpG (V7968_10045).
Pyruvate <=> Phosphoenolpyruvate. ATP + Pyruvate + H2O <=> AMP + Phosphoenolpyruvate + Orthophosphate (R00199, EC 2.7.9.2). Catalysed by pyruvate, water dikinase: ppsA (V7968_25785).
Succinate <=> Succinyl-CoA. ATP + Succinate + CoA <=> ADP + Orthophosphate + Succinyl-CoA (R00405, EC 6.2.1.5). Catalysed by succinyl-CoA synthetase alpha subunit: sucD (V7968_02820); succinyl-CoA synthetase beta subunit: sucC (V7968_02825).
(2S)-Ethylmalonyl-CoA <=> (2R)-Ethylmalonyl-CoA (R09979, EC 5.1.99.1). Catalysed by methylmalonyl-CoA/ethylmalonyl-CoA epimerase: mce.
Oxaloacetate + Acetyl-CoA <=> Citrate. Citrate + CoA <=> Acetyl-CoA + H2O + Oxaloacetate (R00351, EC 2.3.3.1, 2.3.3.5). Catalysed by citrate synthase: V7968_28150; 2-methylcitrate synthase: V7968_41200.
2-Oxoglutarate <=> L-Glutamate. L-Glutamate + NADP+ + H2O <=> 2-Oxoglutarate + Ammonia + NADPH + H+ (R00248, EC 1.4.1.13). Catalysed by glutamate synthase (NADPH) large chain: gltB (V7968_07660).
L-Glutamate <=> L-threo-3-Methylaspartate. L-threo-3-Methylaspartate <=> L-Glutamate (R00262, EC 5.4.99.1). Catalysed by methylaspartate mutase epsilon subunit: V7968_23235.
5-Aminopentanoate <=> 5-Oxopentanoate. 5-Aminopentanoate + 2-Oxoglutarate <=> 5-Oxopentanoate + L-Glutamate (R02274, EC 2.6.1.48). Catalysed by 4-aminobutyrate aminotransferase / (S)-3-amino-2-methylpropionate transaminase / 5-aminovalerate transaminase: gabT (V7968_30250).
(S)-2-Hydroxyglutarate <=> 2-Oxoglutarate. (S)-2-Hydroxyglutarate + Quinone <=> 2-Oxoglutarate + Hydroquinone (R12217, EC 1.1.5.13). Catalysed by (S)-2-hydroxyglutarate dehydrogenase: lhgO (V7968_07105).
5-Carboxy-2-pentenoyl-CoA <=> (3S)-3-Hydroxyadipyl-CoA. 5-Carboxy-2-pentenoyl-CoA + H2O <=> (3S)-3-Hydroxyadipyl-CoA (R06942, EC 4.2.1.17). Catalysed by enoyl-CoA hydratase: V7968_37235; 3-hydroxyacyl-CoA dehydrogenase / enoyl-CoA hydratase / 3-hydroxybutyryl-CoA epimerase: V7968_08830, V7968_11395.
(3S)-3-Hydroxyadipyl-CoA <=> 3-Oxoadipyl-CoA. (3S)-3-Hydroxyadipyl-CoA + NAD+ <=> 3-Oxoadipyl-CoA + NADH + H+ (R06941, EC 1.1.1.35). Catalysed by 3-hydroxyacyl-CoA dehydrogenase / enoyl-CoA hydratase / 3-hydroxybutyryl-CoA epimerase: V7968_08830, V7968_11395.
Acetyl phosphate <=> Acetyl-CoA. Acetyl-CoA + Orthophosphate <=> CoA + Acetyl phosphate (R00230, EC 2.3.1.8). Catalysed by phosphate acetyltransferase: pta (V7968_05240).
Acetate <=> Acetyl-CoA. ATP + Acetate + CoA <=> AMP + Diphosphate + Acetyl-CoA (R00235, EC 6.2.1.1). Catalysed by acetyl-CoA synthetase: acs (V7968_19700).
(2S)-2-Phospholactate <=> (2S)-Lactyl-2-diphospho-5'-guanosine. (2S)-2-Phospholactate + GTP <=> (2S)-Lactyl-2-diphospho-5'-guanosine + Diphosphate (R09397, EC 2.7.7.68). Catalysed by 2-phospho-L-lactate/phosphoenolpyruvate guanylyltransferase: cofC (V7968_39470).
(2S)-Lactyl-2-diphospho-5'-guanosine + 7,8-Didemethyl-8-hydroxy-5-deazariboflavin <=> Coenzyme F420-0. 7,8-Didemethyl-8-hydroxy-5-deazariboflavin + (2S)-Lactyl-2-diphospho-5'-guanosine <=> Coenzyme F420-0 + GMP (R09398, EC 2.7.8.28). Catalysed by LPPG:FO 2-phospho-L-lactate transferase: cofD (V7968_42880).
(2R)-3-Sulfolactate <=> 3-Sulfopyruvate. (2R)-3-Sulfolactate + NAD+ <=> 3-Sulfopyruvate + NADH + H+ (R07136, EC 1.1.1.37). Catalysed by malate dehydrogenase: V7968_36355.
D-Galactonate <=> 2-Dehydro-3-deoxy-D-galactonate. D-Galactonate <=> 2-Dehydro-3-deoxy-D-galactonate + H2O (R03033, EC 4.2.1.6). Catalysed by galactonate dehydratase: dgoD (V7968_22545).
2-Hydroxy-5-carboxymethylmuconate semialdehyde <=> 5-Carboxymethyl-2-hydroxymuconate. 2-Hydroxy-5-carboxymethylmuconate semialdehyde + NAD+ + H2O <=> 5-Carboxymethyl-2-hydroxymuconate + NADH + H+ (R04418, EC 1.2.1.60). Catalysed by 5-carboxymethyl-2-hydroxymuconic-semialdehyde dehydrogenase: hpaE (V7968_30090).
D-Ribulose 5-phosphate + Formaldehyde <=> D-arabino-Hex-3-ulose 6-phosphate (R05338, EC 4.1.2.43). Catalysed by 3-hexulose-6-phosphate synthase: V7968_16440.
2-Methylcitrate <=> (Z)-But-2-ene-1,2,3-tricarboxylate. 2-Methylcitrate <=> (Z)-But-2-ene-1,2,3-tricarboxylate + H2O (R04424, EC 4.2.1.79). Catalysed by 2-methylcitrate dehydratase: prpD (V7968_41190).
(S)-Malate <=> Oxaloacetate. (S)-Malate + Quinone <=> Oxaloacetate + Hydroquinone (R00361, EC 1.1.5.4). Catalysed by malate dehydrogenase (quinone): mqo (V7968_38525).
Acetaldehyde <=> Acetate. Acetaldehyde + NADP+ + H2O <=> Acetate + NADPH + H+ (R00711, EC 1.2.1.-). Catalysed by aldehyde dehydrogenase: adh (V7968_21890).
Glycolate <=> Glyoxylate. Glycolate + Oxygen <=> Glyoxylate + Hydrogen peroxide (R00475, EC 1.1.3.15). Catalysed by glycolate dehydrogenase FAD-linked subunit: V7968_31555.
Glycolate <=> Glyoxylate. Glycolate + Acceptor <=> Glyoxylate + Reduced acceptor (R00476, EC 1.1.99.14). Catalysed by glycolate dehydrogenase FAD-linked subunit: V7968_31555.
Fumarate + Acetoacetate <=> 4-Fumarylacetoacetate. Acetoacetate + Fumarate <=> 4-Fumarylacetoacetate + H2O (R01364, EC 3.7.1.2). Catalysed by fumarylacetoacetase: fahA (V7968_04915).
Pyruvate <=> Phosphoenolpyruvate. ATP + Pyruvate <=> ADP + Phosphoenolpyruvate (R00200, EC 2.7.1.40). Catalysed by pyruvate kinase: pyk (V7968_20165).
3-Phosphonopyruvate <=> Phosphonoacetaldehyde. 3-Phosphonopyruvate <=> Phosphonoacetaldehyde + CO2 (R04053, EC 4.1.1.82). Catalysed by phosphonopyruvate decarboxylase: aepY (V7968_29235).
Phosphoenolpyruvate <=> Enolpyruvoyl-2-diphospho-5'-guanosine. Phosphoenolpyruvate + GTP <=> Enolpyruvoyl-2-diphospho-5'-guanosine + Diphosphate (R12646, EC 2.7.7.105). Catalysed by 2-phospho-L-lactate/phosphoenolpyruvate guanylyltransferase: cofC.
Enolpyruvoyl-2-diphospho-5'-guanosine + 7,8-Didemethyl-8-hydroxy-5-deazariboflavin <=> Dehydro coenzyme F420-0. Enolpyruvoyl-2-diphospho-5'-guanosine + 7,8-Didemethyl-8-hydroxy-5-deazariboflavin <=> GMP + Dehydro coenzyme F420-0 (R12648, EC 2.7.8.28). Catalysed by LPPG:FO 2-phospho-L-lactate transferase: cofD.
Pyruvate <=> Acetyl-CoA. Pyruvate + CoA + NAD+ <=> Acetyl-CoA + CO2 + NADH + H+ (R00209, EC 1.2.1.104). Catalysed by pyruvate dehydrogenase E1 component subunit alpha: pdhA (V7968_26910); dihydrolipoyl dehydrogenase: lpdA (V7968_04655), lpdA (V7968_26915); pyruvate dehydrogenase E2 component (dihydrolipoyllysine-residue acetyltransferase): sucB (V7968_19060).
Oxaloacetate <=> Phosphoenolpyruvate. GTP + Oxaloacetate <=> GDP + Phosphoenolpyruvate + CO2 (R00431, EC 4.1.1.32). Catalysed by phosphoenolpyruvate carboxykinase (GTP): V7968_06020.
Oxaloacetate <=> Phosphoenolpyruvate. ITP + Oxaloacetate <=> IDP + Phosphoenolpyruvate + CO2 (R00726, EC 4.1.1.32). Catalysed by phosphoenolpyruvate carboxykinase (GTP): V7968_06020.
L-Glutamate <=> L-Glutamine. 2 L-Glutamate + NADP+ <=> L-Glutamine + 2-Oxoglutarate + NADPH + H+ (R00114, EC 1.4.1.13). Catalysed by glutamate synthase (NADPH) large chain: gltB.
2-Oxoglutarate <=> Succinyl-CoA. 2-Oxoglutarate + CoA + NAD+ <=> Succinyl-CoA + CO2 + NADH + H+ (R08549, EC 1.2.1.105). Catalysed by dihydrolipoyl dehydrogenase: lpdA.
L-Glutamate <=> 4-Aminobutanoate. L-Glutamate <=> 4-Aminobutanoate + CO2 (R00261, EC 4.1.1.15). Catalysed by glutamate decarboxylase: V7968_10550.
4-Aminobutanoate <=> Succinate semialdehyde. 4-Aminobutanoate + 2-Oxoglutarate <=> Succinate semialdehyde + L-Glutamate (R01648, EC 2.6.1.19). Catalysed by 4-aminobutyrate aminotransferase / (S)-3-amino-2-methylpropionate transaminase / 5-aminovalerate transaminase: gabT.
L-Glutamate <=> L-Glutamyl-tRNA(Glu). tRNA(Glu) + L-Glutamate + ATP <=> L-Glutamyl-tRNA(Glu) + Diphosphate + AMP (R05578, EC 6.1.1.17). Catalysed by glutamyl-tRNA synthetase: gluQRS (V7968_08630), gltX (V7968_39525).
(S)-4-Amino-5-oxopentanoate <=> 5-Aminolevulinate. 5-Aminolevulinate <=> (S)-4-Amino-5-oxopentanoate (R02272, EC 5.4.3.8). Catalysed by glutamate-1-semialdehyde 2,1-aminomutase: V7968_22780.
Porphobilinogen <=> Hydroxymethylbilane. 4 Porphobilinogen + H2O <=> Hydroxymethylbilane + 4 Ammonia (R00084, EC 2.5.1.61). Catalysed by hydroxymethylbilane synthase: hemC (V7968_04020), hemC (V7968_25335).
Hydroxymethylbilane <=> Uroporphyrinogen III. Hydroxymethylbilane <=> Uroporphyrinogen III + H2O (R03165, EC 4.2.1.75). Catalysed by uroporphyrinogen III methyltransferase / synthase: V7968_04015.
Uroporphyrinogen III <=> Precorrin 2. 2 S-Adenosyl-L-methionine + Uroporphyrinogen III <=> 2 S-Adenosyl-L-homocysteine + Precorrin 2 (R03194, EC 2.1.1.107). Catalysed by uroporphyrin-III C-methyltransferase / precorrin-2 dehydrogenase / sirohydrochlorin ferrochelatase: cobA (V7968_38445); uroporphyrinogen III methyltransferase / synthase: V7968_04015.
Precorrin 2 <=> Sirohydrochlorin. Precorrin 2 + NAD+ <=> Sirohydrochlorin + NADH + H+ (R03947, EC 1.3.1.76). Catalysed by uroporphyrin-III C-methyltransferase / precorrin-2 dehydrogenase / sirohydrochlorin ferrochelatase: cobA.
Isocitrate <=> Glyoxylate. Isocitrate <=> Succinate + Glyoxylate (R00479, EC 4.1.3.1). Catalysed by isocitrate/methylisocitrate lyase: aceA (V7968_04335).
L-Serine <=> 5,10-Methylenetetrahydromethanopterin. L-Serine + 5,6,7,8-Tetrahydromethanopterin <=> 5,10-Methylenetetrahydromethanopterin + Glycine + H2O (R09099, EC 2.1.2.1). Catalysed by glycine hydroxymethyltransferase: glyA.
alpha-D-Glucose 6-phosphate <=> beta-D-Fructose 6-phosphate (R02740, EC 5.3.1.9). Catalysed by glucose-6-phosphate isomerase: pgi.
Homogentisate <=> 4-Maleylacetoacetate. Homogentisate + Oxygen <=> 4-Maleylacetoacetate (R02519, EC 1.13.11.5). Catalysed by homogentisate 1,2-dioxygenase: V7968_04910.
3,4-Dihydroxybenzoate <=> 3-Carboxy-cis,cis-muconate. 3,4-Dihydroxybenzoate + Oxygen <=> 3-Carboxy-cis,cis-muconate (R01631, EC 1.13.11.3). Catalysed by protocatechuate 3,4-dioxygenase, alpha subunit: pcaG (V7968_29475); protocatechuate 3,4-dioxygenase, beta subunit: pcaH (V7968_29480).
L-Aspartate 4-semialdehyde <=> (2S,4S)-4-Hydroxy-2,3,4,5-tetrahydrodipicolinate. L-Aspartate 4-semialdehyde + Pyruvate <=> (2S,4S)-4-Hydroxy-2,3,4,5-tetrahydrodipicolinate + H2O (R10147, EC 4.3.3.7). Catalysed by 4-hydroxy-tetrahydrodipicolinate synthase: dapA (V7968_23960), dapA (V7968_38095).
Ectoine <=> 5-Hydroxyectoine. Ectoine + 2-Oxoglutarate + Oxygen <=> 5-Hydroxyectoine + Succinate + CO2 (R08050, EC 1.14.11.55). Catalysed by ectoine hydroxylase: thpD (V7968_33370).
2-Oxohept-3-enedioate <=> 2,4-Dihydroxyhept-2-enedioate. 2-Oxohept-3-enedioate + H2O <=> 2,4-Dihydroxyhept-2-enedioate (R04132, EC 4.2.1.-). Catalysed by 2-oxo-hept-3-ene-1,7-dioate hydratase: hpaH (V7968_30100).
3-Hydroxypimeloyl-CoA <=> 3-Oxopimeloyl-CoA. 3-Hydroxypimeloyl-CoA + NAD+ <=> 3-Oxopimeloyl-CoA + NADH + H+ (R05305, EC 1.1.1.35). Catalysed by 3-hydroxyacyl-CoA dehydrogenase / enoyl-CoA hydratase / 3-hydroxybutyryl-CoA epimerase: V7968_08830, V7968_11395.
Urate <=> 5-Hydroxyisourate. Urate + Oxygen + H2O <=> 5-Hydroxyisourate + Hydrogen peroxide (R02106, EC 1.7.3.3). Catalysed by urate oxidase: pucL (V7968_04390), pucL (V7968_24035).
5-Hydroxyisourate <=> 5-Hydroxy-2-oxo-4-ureido-2,5-dihydro-1H-imidazole-5-carboxylate. 5-Hydroxyisourate + H2O <=> 5-Hydroxy-2-oxo-4-ureido-2,5-dihydro-1H-imidazole-5-carboxylate (R06601, EC 3.5.2.17). Catalysed by 5-hydroxyisourate hydrolase: uraH (V7968_04395), uraH (V7968_24030).
(S)-Allantoin <=> Allantoate. (S)-Allantoin + H2O <=> Allantoate (R02425, EC 3.5.2.5). Catalysed by allantoinase: allB (V7968_24095); allantoinase: puuE (V7968_04350).
Allantoate <=> (S)-Ureidoglycolate + Urea. Allantoate + H2O <=> (S)-Ureidoglycolate + Urea (R02422, EC 3.5.3.4). Catalysed by allantoicase: alc (V7968_04355), alc (V7968_24100).
Ammonia <=> L-Glutamine. ATP + L-Glutamate + Ammonia <=> ADP + Orthophosphate + L-Glutamine (R00253, EC 6.3.1.2). Catalysed by glutamine synthetase: V7968_16975, V7968_18900.
1,3,7-Trimethyluric acid <=> 3,6,8-Trimethylallantoin. 1,3,7-Trimethyluric acid + Oxygen + 2 H2O <=> 3,6,8-Trimethylallantoin + CO2 + Hydrogen peroxide (R07981, EC 1.7.3.3). Catalysed by urate oxidase: pucL.
Acrylic acid <=> Propenoyl-CoA. Acetyl-CoA + Acrylic acid <=> Acetate + Propenoyl-CoA (R05509, EC 2.8.3.12). Catalysed by glutaconate CoA-transferase, subunit A: V7968_29495.
Acrylic acid <=> Acrylamide. Acrylic acid + Ammonia <=> Acrylamide + H2O (R05551, EC 3.5.1.4). Catalysed by amidase: V7968_28280, V7968_30690.
3'-Phosphoadenylyl sulfate <=> Adenylyl sulfate. 3'-Phosphoadenylyl sulfate + H2O <=> Adenylyl sulfate + Orthophosphate (R00508, EC 3.1.3.7). Catalysed by 3'(2'), 5'-bisphosphate nucleotidase: V7968_38810.
O-Succinyl-L-homoserine + Hydrogen sulfide <=> L-Homocysteine + Succinate (R01288, EC 2.5.1.-). Catalysed by O-succinylhomoserine sulfhydrylase: V7968_05275.
Thiosulfate <=> Sulfite. Thiosulfate + Cyanide ion <=> Sulfite + Thiocyanate (R01931, EC 2.8.1.1). Catalysed by thiosulfate/3-mercaptopyruvate sulfurtransferase: V7968_13400.
D-Glucose 1-phosphate <=> UDP-glucose. UTP + D-Glucose 1-phosphate <=> Diphosphate + UDP-glucose (R00289, EC 2.7.7.9). Catalysed by UTP--glucose-1-phosphate uridylyltransferase: V7968_19590.
O-Phospho-L-serine <=> L-Serine. O-Phospho-L-serine + H2O <=> L-Serine + Orthophosphate (R00582, EC 3.1.3.3). Catalysed by phosphoserine phosphatase: serB (V7968_40010).
Ethanol <=> Acetaldehyde. Ethanol + NAD+ <=> Acetaldehyde + NADH + H+ (R00754, EC 1.1.1.1). Catalysed by alcohol dehydrogenase, propanol-preferring: V7968_25365.
beta-D-Glucose <=> beta-D-Glucose 6-phosphate. ATP + beta-D-Glucose <=> ADP + beta-D-Glucose 6-phosphate (R01600, EC 2.7.1.2). Catalysed by glucokinase: V7968_04530, V7968_31850.
alpha-D-Glucose <=> alpha-D-Glucose 6-phosphate. ATP + alpha-D-Glucose <=> ADP + alpha-D-Glucose 6-phosphate (R01786, EC 2.7.1.2). Catalysed by glucokinase: V7968_04530, V7968_31850.
D-Glucose 1-phosphate <=> alpha-D-Glucose 6-phosphate (R00959, EC 5.4.2.2). Catalysed by phosphoglucomutase: pgm (V7968_41565).
2-Deoxy-5-keto-D-gluconic acid <=> 2-Deoxy-5-keto-D-gluconic acid 6-phosphate. 2-Deoxy-5-keto-D-gluconic acid + ATP <=> 2-Deoxy-5-keto-D-gluconic acid 6-phosphate + ADP (R05661, EC 2.7.1.92). Catalysed by 5-dehydro-2-deoxygluconokinase: iolC (V7968_39605).
Cholesterol <=> Cholest-4-en-3-one. Cholesterol + Oxygen <=> Cholest-4-en-3-one + Hydrogen peroxide (R01459, EC 1.1.3.6). Catalysed by cholesterol oxidase: V7968_09000.
Pyridoxamine <=> Pyridoxal. Pyridoxamine + H2O + Oxygen <=> Pyridoxal + Ammonia + Hydrogen peroxide (R01710, EC 1.4.3.5). Catalysed by pyridoxamine 5'-phosphate oxidase: pdxH (V7968_11165).
Pyridoxine <=> Pyridoxal. Pyridoxine + Oxygen <=> Pyridoxal + Hydrogen peroxide (R01711, EC 1.4.3.5). Catalysed by pyridoxamine 5'-phosphate oxidase: pdxH.
L-Homoserine <=> O-Phospho-L-homoserine. ATP + L-Homoserine <=> ADP + O-Phospho-L-homoserine (R01771, EC 2.7.1.39). Catalysed by homoserine kinase: thrB (V7968_13600).
O-Phospho-L-homoserine <=> L-Threonine. O-Phospho-L-homoserine + H2O <=> L-Threonine + Orthophosphate (R01466, EC 4.2.3.1). Catalysed by threonine synthase: thrC (V7968_13595).
Androstenedione <=> Androsta-1,4-diene-3,17-dione. Androstenedione + Acceptor <=> Androsta-1,4-diene-3,17-dione + Reduced acceptor (R09884, EC 1.3.99.4). Catalysed by 3-oxosteroid 1-dehydrogenase: kstD (V7968_10025).
3,4-Dihydroxy-9,10-secoandrosta-1,3,5(10)-triene-9,17-dione <=> 3-Hydroxy-5,9,17-trioxo-4,5:9,10-disecoandrosta-1(10),2-dien-4-oate. 3,4-Dihydroxy-9,10-secoandrosta-1,3,5(10)-triene-9,17-dione + Oxygen <=> 3-Hydroxy-5,9,17-trioxo-4,5:9,10-disecoandrosta-1(10),2-dien-4-oate (R04597, EC 1.13.11.25). Catalysed by 3,4-dihydroxy-9,10-secoandrosta-1,3,5(10)-triene-9,17-dione 4,5-dioxygenase: hsaC (V7968_10085).
Links 3-Hydroxy-5,9,17-trioxo-4,5:9,10-disecoandrosta-1(10),2-dien-4-oate and 3-[(3aS,4S,7aS)-7a-Methyl-1,5-dioxo-octahydro-1H-inden-4-yl]propanoate. 3-Hydroxy-5,9,17-trioxo-4,5:9,10-disecoandrosta-1(10),2-dien-4-oate + H2O <=> 3-[(3aS,4S,7aS)-7a-Methyl-1,5-dioxo-octahydro-1H-inden-4-yl]propanoate + (2Z,4Z)-2-Hydroxyhexa-2,4-dienoate (R09883, EC 3.7.1.17). Catalysed by 4,5:9,10-diseco-3-hydroxy-5,9,17-trioxoandrosta-1(10),2-diene-4-oate hydrolase: hsaD (V7968_10090).
LL-2,6-Diaminoheptanedioate <=> meso-2,6-Diaminoheptanedioate (R02735, EC 5.1.1.7). Catalysed by diaminopimelate epimerase: dapF (V7968_37780).
2-Carboxy-2,5-dihydro-5-oxofuran-2-acetate <=> 3-Carboxy-cis,cis-muconate (R03307, EC 5.5.1.2). Catalysed by 3-carboxy-cis,cis-muconate cycloisomerase: pcaB (V7968_29470).
D-Allose 6-phosphate <=> D-Allulose 6-phosphate (R09030, EC 5.3.1.6). Catalysed by ribose 5-phosphate isomerase B: V7968_05270.
(2E)-5-Methylhexa-2,4-dienoyl-CoA <=> 3-Hydroxy-5-methylhex-4-enoyl-CoA. (2E)-5-Methylhexa-2,4-dienoyl-CoA + H2O <=> 3-Hydroxy-5-methylhex-4-enoyl-CoA (R08093, EC 4.2.1.17). Catalysed by enoyl-CoA hydratase: V7968_37235; 3-hydroxyacyl-CoA dehydrogenase / enoyl-CoA hydratase / 3-hydroxybutyryl-CoA epimerase: V7968_08830, V7968_11395.
3-Hydroxy-5-methylhex-4-enoyl-CoA <=> 5-Methyl-3-oxo-4-hexenoyl-CoA. 3-Hydroxy-5-methylhex-4-enoyl-CoA + NAD+ <=> 5-Methyl-3-oxo-4-hexenoyl-CoA + NADH + H+ (R08094, EC 1.1.1.35). Catalysed by 3-hydroxyacyl-CoA dehydrogenase / enoyl-CoA hydratase / 3-hydroxybutyryl-CoA epimerase: V7968_08830, V7968_11395.
O-Phospho-L-serine <=> 3-Phosphonooxypyruvate. O-Phospho-L-serine + 2-Oxoglutarate <=> 3-Phosphonooxypyruvate + L-Glutamate (R04173, EC 2.6.1.52). Catalysed by phosphoserine aminotransferase: serC (V7968_11145).
2,3,4,5-Tetrahydrodipicolinate <=> (2S,4S)-4-Hydroxy-2,3,4,5-tetrahydrodipicolinate. 2,3,4,5-Tetrahydrodipicolinate + NAD+ + H2O <=> (2S,4S)-4-Hydroxy-2,3,4,5-tetrahydrodipicolinate + NADH + H+ (R04198, EC 1.17.1.8). Catalysed by 4-hydroxy-tetrahydrodipicolinate reductase: dapB (V7968_38135).
2,3,4,5-Tetrahydrodipicolinate <=> (2S,4S)-4-Hydroxy-2,3,4,5-tetrahydrodipicolinate. 2,3,4,5-Tetrahydrodipicolinate + NADP+ + H2O <=> (2S,4S)-4-Hydroxy-2,3,4,5-tetrahydrodipicolinate + NADPH + H+ (R04199, EC 1.17.1.8). Catalysed by 4-hydroxy-tetrahydrodipicolinate reductase: dapB.
2,3,4,5-Tetrahydrodipicolinate <=> N-Succinyl-2-L-amino-6-oxoheptanedioate. Succinyl-CoA + 2,3,4,5-Tetrahydrodipicolinate + H2O <=> CoA + N-Succinyl-2-L-amino-6-oxoheptanedioate (R04365, EC 2.3.1.117). Catalysed by 2,3,4,5-tetrahydropyridine-2,6-dicarboxylate N-succinyltransferase: dapD (V7968_00680).
trans-3-Chloro-2-propene-1-ol <=> trans-3-Chloroallyl aldehyde. trans-3-Chloro-2-propene-1-ol + NAD+ <=> trans-3-Chloroallyl aldehyde + NADH + H+ (R05233, EC 1.1.1.1). Catalysed by alcohol dehydrogenase, propanol-preferring: V7968_25365.
cis-3-Chloro-2-propene-1-ol <=> cis-3-Chloroallyl aldehyde. cis-3-Chloro-2-propene-1-ol + NAD+ <=> cis-3-Chloroallyl aldehyde + NADH + H+ (R05234, EC 1.1.1.1). Catalysed by alcohol dehydrogenase, propanol-preferring: V7968_25365.
Urea-1-carboxylate <=> CO2. Urea-1-carboxylate + H2O <=> 2 CO2 + 2 Ammonia (R00005, EC 3.5.1.54). Catalysed by allophanate hydrolase: atzF (V7968_09130).
1-Hydroxymethylnaphthalene <=> 1-Naphthaldehyde. 1-Hydroxymethylnaphthalene + NAD+ <=> 1-Naphthaldehyde + NADH + H+ (R06917, EC 1.1.1.1). Catalysed by alcohol dehydrogenase, propanol-preferring: V7968_25365.
(2-Naphthyl)methanol <=> 2-Naphthaldehyde. (2-Naphthyl)methanol + NAD+ <=> 2-Naphthaldehyde + NADH + H+ (R06927, EC 1.1.1.1). Catalysed by alcohol dehydrogenase, propanol-preferring: V7968_25365.
2-Phenylacetamide <=> Phenylacetic acid. 2-Phenylacetamide + H2O <=> Phenylacetic acid + Ammonia (R02540, EC 3.5.1.4). Catalysed by amidase: V7968_28280, V7968_30690.
Phenylacetonitrile <=> Phenylacetic acid. Phenylacetonitrile + 2 H2O <=> Phenylacetic acid + Ammonia (R07855, EC 3.5.5.1). Catalysed by nitrilase: V7968_14645.
Benzonitrile <=> Benzoate. Benzonitrile + 2 H2O <=> Benzoate + Ammonia (R05591, EC 3.5.5.1). Catalysed by nitrilase: V7968_14645.
Benzamide <=> Benzoate. Benzamide + H2O <=> Benzoate + Ammonia (R05590, EC 3.5.1.4). Catalysed by amidase: V7968_28280, V7968_30690.
Links (R)-(+)-Citronellal and Citronellate. (R)-(+)-Citronellal + NAD+ + H2O <=> Citronellate + NADH + H+ (R08087, EC 1.2.1.-). Catalysed by citronellol/citronellal dehydrogenase: V7968_08310.
Links (S)-(-)-Citronellal and Citronellate. (S)-(-)-Citronellal + NAD+ + H2O <=> Citronellate + NADH + H+ (R08096, EC 1.2.1.-). Catalysed by citronellol/citronellal dehydrogenase: V7968_08310.
L-Fucono-1,5-lactone <=> L-Fuconate. L-Fucono-1,5-lactone + H2O <=> L-Fuconate (R10689, EC 3.1.1.120). Catalysed by L-fucono-1,5-lactonase: V7968_25270.
Links beta-Citronellol and (R)-(+)-Citronellal. beta-Citronellol + NAD+ <=> (R)-(+)-Citronellal + NADH + H+ (R10125, EC 1.1.1.-). Catalysed by citronellol/citronellal dehydrogenase: V7968_08310.
Links (-)-Citronellol and (S)-(-)-Citronellal. (-)-Citronellol + NAD+ <=> (S)-(-)-Citronellal + NADH + H+ (R10126, EC 1.1.1.-). Catalysed by citronellol/citronellal dehydrogenase: V7968_08310.
(3R)-2-(2-carboxyethyl)-3-methyl-6-oxocyclohex-1-ene-1-carboxyl-CoA <=> 9-Carboxy-6-methyl-3,7-dioxononanoyl-CoA. (3R)-2-(2-carboxyethyl)-3-methyl-6-oxocyclohex-1-ene-1-carboxyl-CoA + H2O <=> 9-Carboxy-6-methyl-3,7-dioxononanoyl-CoA (R13482, EC 4.1.-.-). Catalysed by COCHEA-CoA hydrolase beta subunit: V7968_10235.
Carboxyguanidine <=> Urea-1-carboxylate. Carboxyguanidine + H2O <=> Urea-1-carboxylate + Ammonia (R13628, EC 3.5.1.140). Catalysed by carboxyguanidine deiminase: V7968_02990; carboxyguanidine deiminase: V7968_02995.

## Other genes on the map
prpB (V7968_41195): methylisocitrate lyase [K03417; EC 4.1.3.30]
sfnG (V7968_05750): dimethylsulfone monooxygenase [K17228; EC 1.14.14.35]
V7968_10180: acyl-CoA dehydrogenase family protein [K28231; EC 1.3.99.-]

## Modules complete in this genome
Ectoine biosynthesis, aspartate => ectoine (M00033)
Pentose phosphate pathway (Pentose phosphate cycle) (M00004)
Pentose phosphate pathway, oxidative phase, glucose-6P => ribulose-5P (M00006)
Pentose phosphate pathway, non-oxidative phase, fructose-6P => ribose-5P (M00007)
Assimilatory sulfate reduction, sulfate => H2S (M00176)
Dissimilatory nitrate reduction, nitrate => ammonia (M00530)
Phosphate acetyltransferase-acetate kinase pathway, acetyl-CoA => acetate (M00579)
CAM (Crassulacean acid metabolism), dark (M00168)
Methylcitrate cycle (M00982)
